One subsystem of ST32116_grampos_2022gapclosed (jeremymchacon/comets_protocols), a genome-scale metabolic model of an organism or community that the file does not name: 39 reactions and 27 genes.
The model file names no subsystems; reactions are grouped by the subsystem or pathway that their identifiers have in BiGG, VMH, KEGG or MetaCyc, so a group may be only a fragment of its pathway.

1. 4 aminobutyrate reversible transport in via proton symport
   4-Aminobutanoate [extracellular space] + H+ [extracellular space] <=> 4-Aminobutanoate [cytosol] + H+ [cytosol]
   Genes: ST2774272385

2. Acetaldehyde reversible transport
   Acetaldehyde [extracellular space] <=> Acetaldehyde [cytosol]
   Genes: none (spontaneous)

3. N-acetylneuraminate proton symport
   N-Acetylneuraminate [extracellular space] + H+ [extracellular space] => N-Acetylneuraminate [cytosol] + H+ [cytosol]
   Genes: ST2774274242

4. 2 oxoglutarate reversible transport via symport
   2-Oxoglutarate [cytosol] + H+ [cytosol] => 2-Oxoglutarate [extracellular space] + H+ [extracellular space]
   Genes: ST2774276226

5. L arganine reversible transport via proton symport
   L-Arginine [extracellular space] + H+ [extracellular space] => L-Arginine [cytosol] + H+ [cytosol]
   Genes: ST2774275237

6. ARGtiDF
   L-Arginine [extracellular space] <=> L-Arginine [cytosol]
   Genes: ST2774271223

7. Benzoate transport (diffusion)
   Benzoate [extracellular space] <=> Benzoate [cytosol]
   Genes: none (spontaneous)

8. Choline transport via proton symport
   Choline [extracellular space] + H+ [extracellular space] <=> Choline [cytosol] + H+ [cytosol]
   Genes: ST2774275524

9. CO2 transporter via diffusion
   CO2 [extracellular space] <=> CO2 [cytosol]
   Genes: none (spontaneous)

10. CO transporter via diffusion
   Carbon monoxide [cytosol] <=> Carbon monoxide [extracellular space]

11. Carnitine/butyrobetaine antiporter
   Gamma-butyrobetaine [cytosol] + L-Carnitine [extracellular space] => L-Carnitine [cytosol] + Gamma-butyrobetaine [extracellular space]

12. Deoxyadenosine transport in via proton symport
   Deoxyadenosine [extracellular space] + H+ [extracellular space] => Deoxyadenosine [cytosol] + H+ [cytosol]
   Genes: ST2774275258

13. Deoxyribose transport via ABC system
   ATP [cytosol] + H2O [cytosol] + Deoxyribose [extracellular space] => ADP [cytosol] + H+ [cytosol] + Phosphate [cytosol] + Deoxyribose [cytosol]
   Genes: G_ST2774270660 and ST2774274233 and ST2774276050

14. Ethanolamine transport via diffusion  extracellular
   Ethanolamine [extracellular space] <=> Ethanolamine [cytosol]

15. D-glucose transport in via proton symport
   D-Glucose [extracellular space] + H+ [extracellular space] => D-Glucose [cytosol] + H+ [cytosol]
   Genes: ST2774270638

16. Glyceraldehyde facilitated diffusion
   D-Glyceraldehyde [extracellular space] <=> D-Glyceraldehyde [cytosol]
   Genes: G_ST2774271457 or ST2774276131

17. Glycerol transport via channel
   Glycerol [cytosol] <=> Glycerol [extracellular space]
   Genes: G_ST2774271457 or ST2774276131

18. Glycine reversible transport via proton symport
   Glycine [extracellular space] + H+ [extracellular space] <=> Glycine [cytosol] + H+ [cytosol]
   Genes: ST2774272593

19. Guanosine transport in via proton symport
   Guanosine [extracellular space] + H+ [extracellular space] => Guanosine [cytosol] + H+ [cytosol]
   Genes: ST2774275258

20. Guanine reversible transport via proton symport
   Guanine [extracellular space] + H+ [extracellular space] => Guanine [cytosol] + H+ [cytosol]
   Genes: ST2774273826

21. H2O transport via diffusion
   H2O [extracellular space] <=> H2O [cytosol]
   Genes: none (spontaneous)

22. H2St
   Hydrogen sulfide [extracellular space] <=> Hydrogen sulfide [cytosol]
   Genes: none (spontaneous)

23. Hypoxanthine reversible transport via proton symport
   H+ [extracellular space] + Hypoxanthine [extracellular space] => H+ [cytosol] + Hypoxanthine [cytosol]
   Genes: ST2774273826

24. Potassium reversible transport  via proton symport
   H+ [extracellular space] + Potassium [extracellular space] => H+ [cytosol] + Potassium [cytosol]
   Genes: ST2774273904

25. LYStiDF
   L-Lysine [extracellular space] <=> L-Lysine [cytosol]
   Genes: ST2774271223

26. Maltopentaose transport via ABC system
   ATP [cytosol] + H2O [cytosol] + Maltopentaose [extracellular space] => ADP [cytosol] + H+ [cytosol] + Maltopentaose [cytosol] + Phosphate [cytosol]
   Genes: G_ST2774272042 and ST2774274469

27. Maltotetraose transport via ABC system, EC 3.6.3
   ATP [cytosol] + H2O [cytosol] + Maltotetraose [extracellular space] => ADP [cytosol] + H+ [cytosol] + Maltotetraose [cytosol] + Phosphate [cytosol]
   Genes: (G_ST2774272042 and ST2774272043) or (G_ST2774272042 and ST2774274469)

28. Sodium proton antiporter  HNA is 11
   Sodium [cytosol] + H+ [extracellular space] => H+ [cytosol] + Sodium [extracellular space]
   Genes: G_ST2774272842 or ST2774274588

29. Ammonia reversible transport
   Ammonium [extracellular space] <=> Ammonium [cytosol]
   Genes: G_ST2774274903 (can also be spontaneous)

30. O2 transport  diffusion
   O2 [extracellular space] <=> O2 [cytosol]
   Genes: none (spontaneous)

31. Ornithine transport via diffusion
   Ornithine [extracellular space] <=> Ornithine [cytosol]
   Genes: ST2774271223

32. Phosphate reversible transport via symport
   H+ [extracellular space] + Phosphate [extracellular space] <=> H+ [cytosol] + Phosphate [cytosol]
   Genes: ST2774273667

33. Pantothenate reversible transport via proton symport
   H+ [extracellular space] + (R)-Pantothenate [extracellular space] <=> H+ [cytosol] + (R)-Pantothenate [cytosol]
   Genes: ST2774271626

34. L proline reversible transport via proton symport
   H+ [extracellular space] + L-Proline [extracellular space] <=> H+ [cytosol] + L-Proline [cytosol]
   Genes: ST2774272593

35. Spermidine transport out via proton antiport
   Spermidine [cytosol] + H+ [extracellular space] => H+ [cytosol] + Spermidine [extracellular space]
   Genes: ST2774270246

36. Succinate transport via proton symport
   H+ [extracellular space] + Succinate [extracellular space] <=> H+ [cytosol] + Succinate [cytosol]
   Genes: ST2774270340

37. Urea transport via facilitate diffusion
   Urea [extracellular space] <=> Urea [cytosol]
   Genes: G_ST2774271457 or ST2774276131

38. Xanthine reversible transport
   Xanthine [extracellular space] <=> Xanthine [cytosol]
   Genes: ST2774270196

39. Xanthosine transport in via proton symport
   H+ [extracellular space] + Xanthosine [extracellular space] <=> H+ [cytosol] + Xanthosine [cytosol]
   Genes: ST2774275258

Subsystem: Transport, extracellular